Cardiolipin Biosynthesis CL(12:0/13:0/i-18:0/23:0) (SMP0189867)

Organism: Homo sapiens
Category: Metabolite Pathway / Metabolic

Description
Cardiolipin (CL) is an important component of the inner mitochondrial membrane where it constitutes about 20% of the total lipid composition. It is essential for the optimal function of numerous enzymes that are involved in mitochondrial energy metabolism (Wikipedia). Cardiolipin biosynthesis occurs mainly in the mitochondria, but there also exists an alternative synthesis route for CDP-diacylglycerol that takes place in the endoplasmic reticulum. This second route may supplement this pathway. All membrane-localized enzymes are coloured dark green in the image. First, dihydroxyacetone phosphate (or glycerone phosphate) from glycolysis is used by the cytosolic enzyme glycerol-3-phosphate dehydrogenase [NAD(+)] to synthesize sn-glycerol 3-phosphate. Second, the mitochondrial outer membrane enzyme glycerol-3-phosphate acyltransferase esterifies an acyl-group to the sn-1 position of sn-glycerol 3-phosphate to form 1-acyl-sn-glycerol 3-phosphate (lysophosphatidic acid or LPA). Third, the enzyme 1-acyl-sn-glycerol-3-phosphate acyltransferase converts LPA into phosphatidic acid (PA or 1,2-diacyl-sn-glycerol 3-phosphate) by esterifying an acyl-group to the sn-2 position of the glycerol backbone. PA is then transferred to the inner mitochondrial membrane to continue cardiolipin synthesis. Fourth, magnesium-dependent phosphatidate cytidylyltransferase catalyzes the conversion of PA into CDP-diacylglycerol. Fifth, CDP-diacylglycerol--glycerol-3-phosphate 3-phosphatidyltransferase synthesizes phosphatidylglycerophosphate (PGP). Sixth, phosphatidylglycerophosphatase and protein-tyrosine phosphatase dephosphorylates PGP to form phosphatidylglycerol (PG). Last, cardiolipin synthase catalyzes the synthesis of cardiolipin by transferring a phosphatidyl group from a second CDP-diacylglycerol to PG. It requires a divalent metal cation cofactor.

References
PMID 16678169, PMID 21173190, PMID 22409430, PMID 18238778, PMID 16460752, PMID 24549054, PMID 7772607, PMID 14702039, PMID 17974005